One subsystem of Model Exported from COBRA Toolbox (hongzhonglu/yeast_GEM_multi_omics_analysis), a genome-scale metabolic model of Saccharomyces cerevisiae S288C: 8 reactions and 10 genes.

- 2-oxoadipic acid + L-glutamate <-> 2-oxoglutarate + L-2-aminoadipate in the cytoplasm. 2-aminoadipate transaminase, encoded by YER152C or ARO8 or BNA3.
- ATP + H+ + L-2-aminoadipate + NADPH -> AMP + diphosphate + L-allysine + NADP(+) in the cytoplasm. L-aminoadipate-semialdehyde dehydrogenase (NADPH), encoded by LYS2 and LYS5.
- H+ + L-allysine + L-glutamate + NADPH -> H2O + L-saccharopine + NADP(+) in the cytoplasm. saccharopine dehydrogenase (NADP, L-glutamate forming), encoded by LYS9.
- H2O + L-saccharopine + NAD -> 2-oxoglutarate + H+ + L-lysine + NADH in the cytoplasm. saccharopine dehydrogenase (NAD, L-lysine forming), encoded by LYS1.
- homocitrate <-> but-1-ene-1,2,4-tricarboxylic acid + H2O in the cytoplasm. 2-methylcitrate dehydratase, encoded by LYS4. MetaNetX ID curated (PR #220)
- but-1-ene-1,2,4-tricarboxylic acid + H2O <-> homoisocitrate in the cytoplasm. homoacontinate hydratase, encoded by ACO2 or LYS4.
- homoisocitrate + NAD -> 2-oxoadipic acid + CO2 + NADH in the cytoplasm. homoisocitrate dehydrogenase, encoded by LYS12. model.S(606,430) curated (PR #222)
- citrate <-> isocitrate in the cytoplasm. citrate hydroxymutase, encoded by ACO2. added after new annotation (PR #142)

Genes: YER152C, ARO8, BNA3, LYS4, ACO2, LYS12, LYS2, LYS5, LYS1, LYS9

Subsystem: Lysine metabolism